AGORA2 Streptococcus mutans TCI 75: Unassigned
Organism: Streptococcus mutans TCI 75
4 reactions and 9 genes.

- H+ + Oxaloacetate -> CO2 + Pyruvate in the cytosol. Oxaloacetate Decarboxylase (EC 1.1.1.38, 1.1.1.40, 4.1.1.-, 4.1.1.3), encoded by K5A_RS0104600 or K5A_RS0104565 or K5A_RS0104570 or (K5A_RS0104170 or WP_019321222.1).
- ATP + D-glycerate -> 3-Phospho-D-glycerate + ADP + H+ in the cytosol. ATP:(R)-Glycerate 3-Phosphotransferase Ec:2.7.1.31, encoded by (K5A_RS0105640 or WP_019319721.1) or K5A_RS0104250.
- Isocitrate + NADP+ <-> oxalatosuccinate(3-) + H+ + NADPH in the cytosol. Isocitrate:NADP+ Oxidoreductase (Decarboxylating) Ec:1.1.1.42, encoded by K5A_RS0103035.
- oxalatosuccinate(3-) + H+ -> 2-Oxoglutarate + CO2 in the cytosol. Oxalosuccinate:NADP+ Oxidoreductase (Decarboxylating) Ec:1.1.1.42, encoded by K5A_RS0103035.

Genes: K5A_RS0104600, K5A_RS0104565, K5A_RS0104570, K5A_RS0104170, WP_019321222.1, K5A_RS0103035, K5A_RS0105640, WP_019319721.1, K5A_RS0104250